Path2Models BMID000000140656: Reactions with no subsystem (part 1 of 5)
Organism: Clostridium difficile (strain 630)
649 reactions and 448 genes.

1. hydrogen:ferredoxin oxidoreductase (MNXR56779_i), EC 1.12.7.2, 1.12.99.-
   2 H(+) + reduced ferredoxin <=> oxidized ferredoxin + H2  (intracellular)
   Genes: CD630_33140 or MetaCyc_GJFE_3560_MONOMER

2. MNXR61897_i, EC 2.1.1.-
   2 H(+) + CoA + CO(2) + 2 reduced ferredoxin + 5-methyltetrahydrosarcinapterin(4-) <=> 5,6,7,8-tetrahydrosarcinapterin + 2 oxidized ferredoxin + H2O + acetyl-CoA(4-)  (intracellular)
   Genes: MetaCyc_GJFE_862_MONOMER or MetaCyc_GJFE_863_MONOMER

3. Acetyl-CoA:carbon-dioxide ligase (ADP-forming) (MNXR48676_i), EC 6.4.1.2
   acetyl-CoA(4-) + Carboxybiotin-carboxyl-carrier protein <=> malonyl-CoA(5-) + Holo-[carboxylase]  (intracellular)
   Genes: CD630_19360 or CD630_19370 or CD630_19380 or CD630_19390

4. biotin-carboxyl-carrier-protein:carbon-dioxide ligase (ADP-forming) (MNXR48675_i), EC 6.3.4.14
   ATP + bicarbonate + Holo-[carboxylase] <=> Carboxybiotin-carboxyl-carrier protein + ADP + phosphate  (intracellular)
   Genes: CD630_19380 or CD630_19360 or CD630_19370 or CD630_19390

5. Tetrahydrosarcinapterin + Acetyl-CoA <=> 5-Methyl-H4SPT + CoA + CO (R10219_i), EC 2.3.1.-
   5,6,7,8-tetrahydrosarcinapterin + acetyl-CoA(4-) <=> 5-methyltetrahydrosarcinapterin(4-) + CoA + carbon monoxide(1+)  (intracellular)
   Genes: CD630_07250 or CD630_07260 or CD630_01740 or CD630_01750 or CD630_07160 or CD630_20880

6. MNXR62710_i, EC 2.1.1.245
   5,6,7,8-tetrahydrosarcinapterin + a [methyl-Co(III) corrinoid Fe-S protein] <=> 5-methyltetrahydrosarcinapterin(4-) + a [Co(I) corrinoid Fe-S protein]  (intracellular)
   Genes: MetaCyc_GJFE_862_MONOMER or MetaCyc_GJFE_863_MONOMER

7. MNXR20546_i, EC 2.1.1.258
   5-methyltetrahydrofolate(2-) + a [Co(I) corrinoid Fe-S protein] <=> (6S)-5,6,7,8-tetrahydrofolate + a [methyl-Co(III) corrinoid Fe-S protein]  (intracellular)

8. MNXR61853_i, EC 2.3.1.169
   CoA + a [methyl-Co(III) corrinoid Fe-S protein] + carbon monoxide <=> acetyl-CoA(4-) + a [Co(I) corrinoid Fe-S protein]  (intracellular)
   Genes: MetaCyc_GJFE_285_MONOMER or MetaCyc_GJFE_862_MONOMER or MetaCyc_GJFE_863_MONOMER or MetaCyc_GJFE_2405_MONOMER

9. pyruvate:NAD+ 2-oxidoreductase (CoA-acetylating) (MNXR4132_i), EC 1.2.1.-, 1.2.1.51, 1.2.4.1, 1.8.1.4, 2.3.1.12
   CoA + pyruvate + NAD(+) <=> NADH(2-) + CO(2) + acetyl-CoA(4-)  (intracellular)
   Genes: CD630_00360 or CD630_00370 or CD630_00380 or CD630_00390 or CD630_07230 or CD630_07590 or CD630_11200 or CD630_32820 or MetaCyc_GJFE_860_MONOMER

10. MNXR63875_i, EC 6.4.1.2
   a biotinylated [BCCP dimer] + malonyl-CoA <=> a carboxylated-biotinylated [BCCP dimer] + acetyl-CoA(4-)  (intracellular)
   Genes: MetaCyc_GJFE_2129_MONOMER or MetaCyc_GJFE_2130_MONOMER

11. MNXR20175_i, EC 6.3.4.14
   H(+) + a carboxylated-biotinylated [BCCP dimer] + ADP + phosphate <=> ATP + bicarbonate + a biotinylated [BCCP dimer]  (intracellular)
   Genes: MetaCyc_GJFE_2131_MONOMER

12. R07641 (MNXR1067_i), EC 6.3.4.16, 6.3.5.5
   2 H(+) + carbamoyl phosphate(2-) + 2 ADP + phosphate <=> NH4(+) + 2 ATP + bicarbonate  (intracellular)
   Genes: MetaCyc_GJFE_3854_MONOMER or MetaCyc_GJFE_3855_MONOMER or MetaCyc_GJFE_3856_MONOMER or MetaCyc_GJFE_3857_MONOMER

13. MNXR6776_i, EC 4.1.1.31
   oxaloacetate + phosphate <=> bicarbonate + phosphoenolpyruvate  (intracellular)

14. MNXR61852_i, EC 6.4.1.2
   H(+) + ADP + phosphate + malonyl-CoA <=> acetyl-CoA(4-) + ATP + bicarbonate  (intracellular)
   Genes: MetaCyc_GJFE_2132_MONOMER or MetaCyc_GJFE_2129_MONOMER or MetaCyc_GJFE_2130_MONOMER

15. acetyl-CoA:acetoin O-acetyltransferase (MNXR9077_i), EC 2.3.1.190
   H(+) + NADH(2-) + acetyl-CoA(4-) + acetaldehyde <=> CoA + acetoin + NAD(+)  (intracellular)

16. 2-Propyn-1-al:NAD+ oxidoreductase (MNXR15207_i), EC 1.2.1.3
   H2O + prop-2-ynal + NAD(+) <=> 2 H(+) + NADH(2-) + propynoate  (intracellular)
   Genes: CD630_22060

17. 2-Oxoglutarate dehydrogenase complex (MNXR595_i), EC 1.2.1.52, 1.2.4.2, 1.8.1.4, 2.3.1.61
   CoA + 2-oxoglutarate + NAD(+) <=> NADH(2-) + CO(2) + succinyl-CoA(5-)  (intracellular)
   Genes: CD630_00390 or CD630_01150 or CD630_01160 or CD630_01170 or CD630_01180 or CD630_07230 or CD630_21970 or CD630_21980

18. 2-oxoglutarate:[dihydrolipoyllysine-residue succinyltransferase]-lipoyllysine 2-oxidoreductase (decarboxylating, acceptor-succinylating) (MNXR48458_i), EC 1.2.4.2
   2 H(+) + 2-oxoglutarate + Enzyme N6-(lipoyl)lysine <=> CO(2) + [Dihydrolipoyllysine-residue succinyltransferase] S-succinyldihydrolipoyllysine  (intracellular)
   Genes: CD630_00390 or CD630_01150 or CD630_01160 or CD630_01170 or CD630_01180 or CD630_07230 or CD630_21970 or CD630_21980

19. RXN-13158.c (MNXR5662_i), EC 1.1.1.85
   NAD(+) + (2R,3S)-3-isopropylmalate(2-) <=> NADH(2-) + CO(2) + 4-methyl-2-oxopentanoate  (intracellular)
   Genes: CD630_09920 or MetaCyc_GJFE_974_MONOMER or MetaCyc_GJFE_1139_MONOMER

20. MNXR22886_i, EC 4.1.1.72
   H(+) + 3-methyl-2-oxobutanoate <=> CO(2) + isobutyraldehyde  (intracellular)
   Genes: MetaCyc_GJFE_1739_MONOMER

21. MNXR22890_i, EC 1.1.1.1
   H(+) + NADH(2-) + isobutyraldehyde <=> isobutanol + NAD(+)  (intracellular)
   Genes: MetaCyc_GJFE_451_MONOMER or MetaCyc_GJFE_3200_MONOMER or MetaCyc_GJFE_3242_MONOMER

22. L-Histidinol:NAD+ oxidoreductase (MNXR2968_i), EC 1.1.1.23
   3 H(+) + 2 NADH(2-) + L-histidine zwitterion <=> L-histidinol(1+) + H2O + 2 NAD(+)  (intracellular)
   Genes: CD630_15820 or MetaCyc_GJFE_1756_MONOMER

23. MNXR37190_i, EC 1.1.1.17
   H(+) + NADH(2-) + beta-D-fructofuranose 6-phosphate(2-) <=> NAD(+) + D-mannitol 1-phosphate  (intracellular)
   Genes: MetaCyc_GJFE_2547_MONOMER

24. MNXR4977_i, EC 1.1.1.58
   H(+) + NADH(2-) + D-tagaturonate <=> D-altronate + NAD(+)  (intracellular)
   Genes: MetaCyc_GJFE_2547_MONOMER

25. MNXR37188_i, EC 1.1.1.57
   H(+) + NADH(2-) + keto-D-fructuronate <=> D-mannonate + NAD(+)  (intracellular)

26. fluoroacetaldehyde:NAD+ oxidoreductase (MNXR8037_i), EC 1.2.1.69
   H2O + fluoroacetaldehyde + NAD(+) <=> 2 H(+) + NADH(2-) + fluoroacetate  (intracellular)

27. MNXR3068_i, EC 1.1.1.286, 1.1.1.41
   D-threo-isocitrate(3-) + NAD(+) <=> NADH(2-) + CO(2) + 2-oxoglutarate  (intracellular)
   Genes: MetaCyc_GJFE_974_MONOMER

28. MNXR3069_i, EC 1.1.1.42
   D-threo-isocitrate(3-) + NADP(+) <=> CO(2) + 2-oxoglutarate + NADPH  (intracellular)
   Genes: MetaCyc_GJFE_974_MONOMER

29. MNXR19607_i, EC 1.2.4.2
   2 H(+) + a [2-oxoglutarate dehydrogenase E2 protein] N6-lipoyl-L-lysine + 2-oxoglutarate <=> a [2-oxoglutarate dehydrogenase E2 protein] N6-S-succinyldihydrolipoyl-L-lysine + CO(2)  (intracellular)
   Genes: MetaCyc_GJFE_2192_MONOMER

30. MNXR63852_i, EC 2.3.1.61
   H(+) + a [2-oxoglutarate dehydrogenase E2 protein] N6-dihydrolipoyl-L-lysine + succinyl-CoA <=> CoA + a [2-oxoglutarate dehydrogenase E2 protein] N6-S-succinyldihydrolipoyl-L-lysine  (intracellular)

31. MNXR55115_i, EC 3.5.1.6
   H(+) + H(+) + 3-ureido-isobutyrate + H2O <=> CO(2) + NH4(+) + (R)-3-aminoisobutyric acid zwitterion  (intracellular)
   Genes: MetaCyc_GJFE_611_MONOMER

32. MNXR61462_i, EC 1.2.2.4
   2 H(+) + 2 ferrocytochrome b-561 + CO(2) <=> 2 ferricytochrome b-561 + H2O + carbon monoxide  (intracellular)
   Genes: MetaCyc_GJFE_860_MONOMER or MetaCyc_GJFE_861_MONOMER or MetaCyc_GJFE_864_MONOMER

33. MNXR57132_i, EC 1.2.7.4
   H(+) + CO(2) + reduced ferredoxin <=> oxidized ferredoxin + H2O + carbon monoxide  (intracellular)
   Genes: MetaCyc_GJFE_860_MONOMER or MetaCyc_GJFE_861_MONOMER or MetaCyc_GJFE_862_MONOMER or MetaCyc_GJFE_863_MONOMER or MetaCyc_GJFE_864_MONOMER or MetaCyc_GJFE_853_MONOMER

34. MNXR57577_i, EC 4.1.99.17
   3 H(+) + 5'-deoxyadenosine + formate + L-methionine zwitterion + 4-amino-2-methyl-5-phosphonatomethylpyrimidine(2-) + carbon monoxide <=> S-adenosyl-L-methionine + 5-amino-1-(5-phosphonato-D-ribosyl)imidazol-3-ium  (intracellular)
   Genes: MetaCyc_GJFE_1886_MONOMER

35. MNXR57578_i, EC 4.1.99.19
   2 H(+) + 2-iminoacetate + 5'-deoxyadenosine + L-methionine zwitterion + 4-methylphenol + an oxidized electron acceptor <=> S-adenosyl-L-methionine + AH2 + L-tyrosine zwitterion  (intracellular)
   Genes: MetaCyc_GJFE_1890_MONOMER

36. AMP,sulfite:acceptor oxidoreductase (adenosine-5'-phosphosulfate-forming) (MNXR56711_i), EC 1.8.99.2
   2 H(+) + AMP + HSO(3)(-) + an oxidized electron acceptor <=> AH2 + adenosine 5'-phosphosulfate  (intracellular)

37. hydrogen:(acceptor) oxidoreductase (MNXR57817_i), EC 1.12.1.2, 1.12.2.1, 1.12.99.6
   AH2 <=> an oxidized electron acceptor + H2  (intracellular)

38. (R)-2-hydroxy-acid:acceptor 2-oxidoreductase (MNXR56597_i), EC 1.1.99.6
   pyruvate + AH2 <=> (R)-lactate + an oxidized electron acceptor  (intracellular)
   Genes: MetaCyc_GJFE_3556_MONOMER

39. MNXR63289_i
   H(+) + 2-acetyllactate + an oxidized electron acceptor <=> CO(2) + butane-2,3-dione + AH2  (intracellular)

40. NADH:acceptor oxidoreductase (MNXR56309_i), EC 1.6.99.3, 1.6.99.5
   H(+) + NADH(2-) + an oxidized electron acceptor <=> AH2 + NAD(+)  (intracellular)
   Genes: MetaCyc_GJFE_2760_MONOMER

41. formate:acceptor oxidoreductase (MNXR57340_i), EC 1.1.99.33
   H(+) + formate + an oxidized electron acceptor <=> CO(2) + AH2  (intracellular)
   Genes: MetaCyc_GJFE_908_MONOMER or MetaCyc_GJFE_2388_MONOMER

42. ammonia:acceptor oxidoreductase (MNXR56715_i), EC 1.7.99.1
   AH2 + hydroxylamine <=> NH4(+) + H2O + an oxidized electron acceptor  (intracellular)
   Genes: MetaCyc_GJFE_2377_MONOMER

43. MNXR58298_i, EC 1.2.99.2
   H2O + carbon monoxide + an oxidized electron acceptor <=> CO(2) + AH2  (intracellular)
   Genes: MetaCyc_GJFE_860_MONOMER or MetaCyc_GJFE_861_MONOMER or MetaCyc_GJFE_864_MONOMER or MetaCyc_GJFE_2296_MONOMER

44. MNXR20389_i, EC 1.4.4.2
   glycine + a [glycine-cleavage complex H protein] N6-lipoyl-L-lysine <=> a [glycine-cleavage complex H protein] N6-aminomethyldihydrolipoyl-L-lysine + CO(2)  (intracellular)
   Genes: MetaCyc_GJFE_1836_MONOMER or MetaCyc_GJFE_1837_MONOMER

45. MNXR20390_i, EC 2.1.2.10
   a [glycine-cleavage complex H protein] N6-aminomethyldihydrolipoyl-L-lysine + (6S)-5,6,7,8-tetrahydrofolate <=> a [glycine-cleavage complex H protein] N6-dihydrolipoyl-L-lysine + NH4(+) + (6R)-5,10-methylenetetrahydrofolate  (intracellular)

46. MNXR23378_i, EC 1.8.1.4
   H(+) + NADH(2-) + a [glycine-cleavage complex H protein] N6-lipoyl-L-lysine <=> a [glycine-cleavage complex H protein] N6-dihydrolipoyl-L-lysine + NAD(+)  (intracellular)

47. MNXR5767_i, EC 1.1.1.-, 1.1.1.41
   H(+) + NADH(2-) + oxalatosuccinate(3-) <=> D-threo-isocitrate(3-) + NAD(+)  (intracellular)
   Genes: MetaCyc_GJFE_974_MONOMER

48. MNXR444_i, EC 4.2.1.3
   H2O + cis-aconitate(3-) <=> D-threo-isocitrate(3-)  (intracellular)
   Genes: MetaCyc_GJFE_973_MONOMER

49. RXN-14047
   citrate <=> D-threo-isocitrate(3-)  (intracellular)
   Genes: MetaCyc_GJFE_973_MONOMER

50. MNXR5632_i, EC 1.1.1.-, 1.1.1.42
   H(+) + oxalatosuccinate(3-) + NADPH <=> D-threo-isocitrate(3-) + NADP(+)  (intracellular)
   Genes: MetaCyc_GJFE_974_MONOMER

51. MNXR24381_i, EC 1.3.1.-
   a (1'-hydroxy-3',5'-dioxo-2'-(3''-oxobutanoyl)cyclohexyl)-3,5-dioxohexanethioate-[PKS-acp] + NADPH <=> a (1',5'-dihydroxy-3'-oxo-2'-(3''-oxobutanoyl)cyclohexyl)-3,5-dioxohexanethioate-[PKS-acp] + NADP(+)  (intracellular)
   Genes: MetaCyc_GJFE_694_MONOMER

52. MNXR32099_i, EC 1.3.1.54
   H(+) + NADPH + precorrin-6A <=> NADP(+) + precorrin-6B  (intracellular)
   Genes: MetaCyc_GJFE_3680_MONOMER

53. MNXR23894_i
   H(+) + a cis-vaccen-2-enoyl-[acp] + NADPH <=> a cis-vaccenoyl-[acp] + NADP(+)  (intracellular)

54. MNXR37890_i, EC 3.1.2.14
   H(+) + cis-vaccenate + holo-[acyl-carrier protein] <=> a cis-vaccenoyl-[acp] + H2O  (intracellular)

55. MNXR3146_i, EC 1.1.1.86
   H(+) + (S)-2-hydroxy-2-ethyl-3-oxobutanoate + NADPH <=> (2R,3R)-2,3-dihydroxy-3-methylpentanoate + NADP(+)  (intracellular)
   Genes: MetaCyc_GJFE_1738_MONOMER

56. MNXR20967_i, EC 1.3.1.10
   H(+) + a trans-Δ3-cis-Δ7-tetradecenoyl-[acp] + NADPH <=> a cis-Δ7-tetradecenoyl-[acp] + NADP(+)  (intracellular)

57. MNXR37316_i, EC 2.3.1.41
   a 3-oxo-cis-Δ9-hexadecenoyl-[acp] + CO(2) + holo-[acyl-carrier protein] <=> a cis-Δ7-tetradecenoyl-[acp] + a malonyl-[acp]  (intracellular)

58. MNXR36778_i, EC 2.3.1.179
   a 3-oxo-cis-vaccenoyl-[acp] + CO(2) + holo-[acyl-carrier protein] <=> a palmitoleoyl-[acp] + a malonyl-[acp]  (intracellular)

59. MNXR37888_i, EC 3.1.2.14
   H2O + a palmitoleoyl-[acp] <=> H(+) + holo-[acyl-carrier protein] + palmitoleate  (intracellular)

60. MNXR37479_i
   intracellular S0 + holo-[acyl-carrier protein] <=> a perthiol + intracellular S0  (intracellular)

61. MNXR37480_i
   a DsrEFH complex + a perthiol <=> [DsrEFH complex] persulfide + holo-[acyl-carrier protein]  (intracellular)

62. MNXR21810_i
   a DsrEFH complex + [DsrC] persulfide <=> [DsrEFH complex] persulfide + a DsrC sulfur carrier protein  (intracellular)

63. MNXR21792_i
   a DsrC protein with an intramolecular disulfide bond <=> a DsrC sulfur carrier protein  (intracellular)

64. MNXR21790_i, EC 1.8.99.1
   3 H2O + [DsrC] persulfide <=> HSO(3)(-) + a DsrC sulfur carrier protein  (intracellular)
   Genes: MetaCyc_GJFE_2646_MONOMER

65. O3-acetyl-L-serine:thiosulfate 2-amino-2-carboxyethyltransferase (reducing, L-cysteine-forming) (MNXR15807_i), EC 2.5.1.47, 2.5.1.49, 4.2.99.8
   H(+) + thioredoxin + trioxidosulfanidosulfate(1-) + O-acetyl-L-serine zwitterion <=> thioredoxin disulfide + acetate + L-cysteine zwitterion + HSO(3)(-)  (intracellular)
   Genes: CD630_15940 or CD630_16650 or CD630_18250

66. phenyl acetate acetylhydrolase (MNXR35585_i), EC 3.1.1.2
   H2O + phenyl acetate <=> H(+) + acetate + phenol  (intracellular)
   Genes: MetaCyc_GJFE_1748_MONOMER

67. O-acetyl-L-homoserine:methanethiol 3-amino-3-carboxypropyltransferase (MNXR585_i), EC 2.5.1.49, 4.2.99.10
   H(+) + acetate + L-methionine zwitterion <=> methanethiol + O-acetyl-L-homoserine zwitterion  (intracellular)
   Genes: MetaCyc_GJFE_2015_MONOMER

68. RXN-14007
   1-methylthio-xylulose 5-phosphate: C6H11O7PS + 2 H(+) <=> 1-deoxy-D-xylulose 5-phosphate(2-) + methanethiol  (intracellular)

69. R07464 (MNXR17318_i)
   4-methyl-5-(2-phosphonatooxyethyl)thiazole(2-) <=> C15815 + 1-deoxy-D-xylulose 5-phosphate(2-) + L-tyrosine zwitterion  (intracellular)
   Genes: CD630_17040 or CD630_17050 or CD630_21560

70. R07465 (MNXR17319_i)
   2-iminoacetate + C15815 + L-tyrosine zwitterion <=> 4-methyl-5-(2-phosphonatooxyethyl)thiazole(2-)  (intracellular)
   Genes: CD630_17040

71. R07462 (MNXR17316_i), EC 2.7.7.73
   C15814 <=> C15815  (intracellular)
   Genes: CD630_17030

72. MNXR24802_i, EC 2.8.1.10
   2-iminoacetate + 1-deoxy-D-xylulose 5-phosphate(2-) + a thiocarboxy-adenylated-[ThiS-Protein] <=> a ThiS sulfur-carrier protein + 2 H2O + (R,Z)- 2-(2-carboxy-4-methylthiazol-5(2H)-ylidene)ethyl phosphate  (intracellular)
   Genes: MetaCyc_GJFE_1889_MONOMER

73. MNXR24017_i, EC 2.7.7.73
   diphosphate(3-) + a carboxy-adenylated-[ThiS sulfur-carrier protein] <=> a ThiS sulfur-carrier protein + ATP  (intracellular)

74. MNXR62641_i, EC 2.5.1.3
   2 H(+) + 2-Methyl-4-amino-5-hydroxymethylpyrimidine diphosphate + (R,Z)- 2-(2-carboxy-4-methylthiazol-5(2H)-ylidene)ethyl phosphate <=> diphosphate(3-) + CO(2) + thiamine(1+) monophosphate(2-)  (intracellular)
   Genes: MetaCyc_GJFE_1777_MONOMER

75. MNXR9219_i, EC 2.1.1.196
   2 H(+) + S-adenosyl-L-methionine + cobalt-precorrin-7 <=> CO(2) + S-adenosyl-L-homocysteine + cobalt-precorrin-8x  (intracellular)
   Genes: MetaCyc_GJFE_3685_MONOMER

76. MNXR37818_i
   cobalt-precorrin-8x <=> cobyrinate  (intracellular)
   Genes: MetaCyc_GJFE_3687_MONOMER

77. MNXR63614_i, EC 6.3.5.11
   2 H2O + 2 ATP + 2 L-glutamine zwitterion + cobyrinate <=> 3 H(+) + 2 ADP + 2 L-glutamate + 2 phosphate + cob(II)yrinic acid a,c diamide(4-)  (intracellular)
   Genes: MetaCyc_GJFE_3691_MONOMER

78. MNXR62101_i, EC 1.16.8.1
   3 H(+) + flavin mononucleotide + 2 cob(I)yrinate a,c-diamide <=> FMNH2 + 2 cob(II)yrinic acid a,c diamide(4-)  (intracellular)

79. MNXR23444_i, EC 1.14.99.40
   H(+) + NADH(2-) + FMNH2 + dioxygen <=> 5,6-dimethylbenzimidazole + D-erythrose 4-phosphate(2-) + unknown + NAD(+)  (intracellular)

80. MNXR24134_i
   selenophosphate + tRNA containing 5-methylaminomethyl-2-thiouridylate <=> tRNA containing 5-methylaminomethyl-2-selenouridine + unknown  (intracellular)
   Genes: MetaCyc_GJFE_1489_MONOMER

81. MNXR23954_i, EC 1.3.1.9
   H(+) + NADH(2-) + a trans hexadecenoyl-[acp] <=> a palmitoyl-[acp] + NAD(+)  (intracellular)

82. MNXR37887_i, EC 3.1.2.14
   H2O + a palmitoyl-[acp] <=> H(+) + palmitate + holo-[acyl-carrier protein]  (intracellular)

83. acyl-ACP:sn-glycerol-3-phosphate 1-O-acyltransferase (MNXR61130_i), EC 2.3.1.15
   sn-glycerol 3-phosphate(2-) + acyl-[acyl-carrier protein] <=> 1-acyl-sn-glycerol 3-phosphate + holo-[acyl-carrier protein]  (intracellular)
   Genes: MetaCyc_GJFE_1343_MONOMER

84. MNXR63775_i, EC 3.1.2.14
   H2O + a stearoyl-[acp] <=> H(+) + stearate + holo-[acyl-carrier protein]  (intracellular)

85. MNXR37931_i
   a cis-Δ3-decenoyl-[acp] + a malonyl-[acp] <=> a 3-oxo-cis-Δ5-dodecenoyl-[acp] + CO(2) + holo-[acyl-carrier protein]  (intracellular)

86. MNXR24130_i, EC 1.1.1.100
   H(+) + a 3-oxo-cis-Δ5-dodecenoyl-[acp] + NADPH <=> a 3R-hydroxy cis Δ5-dodecenoyl-[acp] + NADP(+)  (intracellular)
   Genes: MetaCyc_GJFE_1347_MONOMER

87. MNXR24131_i, EC 4.2.1.59
   a trans-Δ3-cis-Δ5-dodecenoyl-[acp] + H2O <=> a 3R-hydroxy cis Δ5-dodecenoyl-[acp]  (intracellular)

88. MNXR20971_i, EC 1.3.1.10
   H(+) + a trans-Δ3-cis-Δ9-hexadecenoyl-[acp] + NADPH <=> NADP(+) + a palmitoleoyl-[acp]  (intracellular)

89. MNXR24132_i, EC 1.3.1.10
   H(+) + a trans-Δ3-cis-Δ5-dodecenoyl-[acp] + NADPH <=> a cis-Δ5-dodecenoyl-[acp] + NADP(+)  (intracellular)

90. MNXR37315_i, EC 2.3.1.41
   a 3-oxo-cis-Δ7-tetradecenoyl-[acp] + CO(2) + holo-[acyl-carrier protein] <=> a cis-Δ5-dodecenoyl-[acp] + a malonyl-[acp]  (intracellular)
   Genes: MetaCyc_GJFE_1344_MONOMER or MetaCyc_GJFE_1349_MONOMER

91. MNXR62388_i, EC 2.3.1.180
   a 3-oxo-glutaryl-[acp] methyl ester + CoA + CO(2) <=> a malonyl-[acp] + malonyl-CoA methyl ester  (intracellular)

92. MNXR37790_i
   a 3-oxo-petroslinoyl-[acp] + CO(2) + holo-[acyl-carrier protein] <=> a Δ4-hexadecenoyl-[acp] + a malonyl-[acp]  (intracellular)

93. MNXR37413_i, EC 2.3.1.41
   a 3-oxo-pimelyl-[acp] methyl ester + CO(2) + holo-[acyl-carrier protein] <=> a glutaryl-[acp] methyl ester + a malonyl-[acp]  (intracellular)
   Genes: MetaCyc_GJFE_1344_MONOMER or MetaCyc_GJFE_1349_MONOMER

94. MNXR64084_i, EC 2.3.1.41
   a cis-delta15-C34:1-[acp] + a malonyl-[acp] <=> a cis-delta17-3-oxo-C36:1-[acp] + CO(2) + holo-[acyl-carrier protein]  (intracellular)
   Genes: MetaCyc_GJFE_1344_MONOMER or MetaCyc_GJFE_1349_MONOMER

95. MNXR64086_i, EC 1.1.1.100
   H(+) + a cis-delta17-3-oxo-C36:1-[acp] + NADPH <=> a cis-delta17-3-hydroxyC36:1-[acp] + NADP(+)  (intracellular)

96. MNXR20331_i, EC 1.3.1.10
   H(+) + a trans-2-enoyl-[acyl-carrier protein] + NADPH <=> NADP(+) + a 2,3,4-saturated fatty acyl-[acp]  (intracellular)

97. MNXR20330_i, EC 1.3.1.9
   H(+) + NADH(2-) + a trans-2-enoyl-[acyl-carrier protein] <=> a 2,3,4-saturated fatty acyl-[acp] + NAD(+)  (intracellular)

98. MNXR36837_i, EC 2.3.1.41
   CO(2) + a 3-oxoacyl-[acp] + holo-[acyl-carrier protein] <=> a 2,3,4-saturated fatty acyl-[acp] + a malonyl-[acp]  (intracellular)
   Genes: MetaCyc_GJFE_1344_MONOMER or MetaCyc_GJFE_1349_MONOMER

99. MNXR64009_i, EC 2.3.1.41
   a cis-delta17-C36:1-[acp] + a malonyl-[acp] <=> a cis-delta19-3-oxo-C38:1-[acp] + CO(2) + holo-[acyl-carrier protein]  (intracellular)
   Genes: MetaCyc_GJFE_1344_MONOMER or MetaCyc_GJFE_1349_MONOMER

100. MNXR64012_i, EC 1.1.1.100
   H(+) + a cis-delta19-3-oxo-C38:1-[acp] + NADPH <=> a cis-delta19-3-hydroxyC38:1-[acp] + NADP(+)  (intracellular)

101. Ferredoxin:NADP+ oxidoreductase (MNXR2293_i), EC 1.18.1.2
   H(+) + 2 reduced ferredoxin + NADP(+) <=> 2 oxidized ferredoxin + NADPH  (intracellular)
   Genes: MetaCyc_GJFE_1709_MONOMER

102. plastocyanin:ferredoxin oxidoreductase (light-dependent) (MNXR61180_i), EC 1.97.1.12
   reduced ferredoxin + an oxidized plastocyanin <=> oxidized ferredoxin + hnu + a reduced plastocyanin  (intracellular)
   Genes: MetaCyc_GJFE_2409_MONOMER

103. MNXR26753_i, EC 1.10.3.9
   2 plastoquinol-9 + dioxygen <=> 2 plastoquinone-9 + 2 H2O + 4 hnu  (intracellular)

104. Plastoquinol:oxidized-plastocyanin oxidoreductase (MNXR60778_i), EC 1.10.9.1, 1.10.99.1
   2 H(+) + plastoquinol-9 + 2 an oxidized plastocyanin <=> 4 H(+) + plastoquinone-9 + 2 a reduced plastocyanin  (intracellular)

105. 3-(indol-3-yl)pyruvate:ferredoxin oxidoreductase (decarboxylating,CoA-indole-acetylating) (MNXR8401_i), EC 1.2.7.8
   CO(2) + reduced ferredoxin + indol-3-ylacetyl-CoA(4-) <=> CoA + oxidized ferredoxin + 3-(indol-3-yl)pyruvate  (intracellular)
   Genes: MetaCyc_GJFE_2594_MONOMER or MetaCyc_GJFE_2595_MONOMER

106. MNXR20356_i, EC 1.18.1.2
   H(+) + an oxidized flavodoxin + NADPH <=> a reduced flavodoxin + NADP(+)  (intracellular)
   Genes: MetaCyc_GJFE_1709_MONOMER

107. MNXR24363_i
   H2O + dCTP(3-) + an oxidized flavodoxin <=> a reduced flavodoxin + CTP(3-)  (intracellular)

108. MNXR24364_i
   H2O + an oxidized flavodoxin + dUTP(3-) <=> UTP (3-) + a reduced flavodoxin  (intracellular)

109. MNXR49917_i, EC 1.97.1.4
   S-adenosyl-L-methionine + a reduced flavodoxin + a [formate C acetyltransferase]-glycine <=> a [formate C acetyltransferase]-glycin -2-yl radical + a flavodoxin semiquinone + 5'-deoxyadenosine + L-methionine zwitterion  (intracellular)
   Genes: MetaCyc_GJFE_194_MONOMER or MetaCyc_GJFE_897_MONOMER or MetaCyc_GJFE_3527_MONOMER

110. MNXR63990_i, EC 2.8.1.8
   2 5'-deoxyadenosine + 2 L-methionine zwitterion + a [lipoyl-carrier protein] N6-lipoyl-L-lysine <=> 2 S-adenosyl-L-methionine + a [lipoyl-carrier protein] N6-octanoyl-L-lysine + 2 hydrogen sulfide  (intracellular)

111. MNXR63877_i
   ATP + octanoate + lipoylprotein <=> diphosphate(3-) + AMP + a [lipoyl-carrier protein] N6-octanoyl-L-lysine  (intracellular)
   Genes: MetaCyc_GJFE_99_MONOMER or MetaCyc_GJFE_870_MONOMER or MetaCyc_GJFE_1831_MONOMER

112. MNXR3900_i, EC 3.6.1.-
   H2O + dATP <=> H(+) + diphosphate(3-) + dAMP  (intracellular)
   Genes: MetaCyc_GJFE_1465_MONOMER

113. MNXR20784_i, EC 6.3.4.5
   H(+) + canavaninosuccinate + diphosphate(3-) + AMP <=> O-ureidohomoserine + ATP + L-aspartate(1-)  (intracellular)
   Genes: MetaCyc_GJFE_1974_MONOMER

114. N4-(beta-N-Acetyl-D-glucosaminyl)-L-asparagine amidohydrolase (MNXR6612_i), EC 3.5.1.26
   H2O + N(4)-(beta-N-acetyl-D-glucosaminyl)-L-asparagine zwitterion <=> H(+) + N-acetyl-beta-D-glucosaminylamine + L-aspartate(1-)  (intracellular)
   Genes: MetaCyc_GJFE_246_MONOMER

115. MNXR36924_i, EC 3.4.13.21
   an L-amino acid + L-aspartate(1-) <=> a dipetide with aspartate at N-terminal + H2O  (intracellular)
   Genes: MetaCyc_GJFE_1822_MONOMER or MetaCyc_GJFE_3092_MONOMER or MetaCyc_GJFE_3337_MONOMER or MetaCyc_GJFE_3835_MONOMER

116. MNXR63860_i, EC 2.7.7.77
   H(+) + MoO2-molybdopterin cofactor + GTP <=> diphosphate(3-) + Mo(VI)-molybdopterin guanine dinucleotide  (intracellular)
   Genes: MetaCyc_GJFE_1236_MONOMER

117. MNXR20176_i, EC 6.3.4.15
   a biotinylated [BCCP monomer] + diphosphate(3-) + AMP <=> a [biotin-carboxyl-carrier protein monomer] + ATP + biotin  (intracellular)
   Genes: MetaCyc_GJFE_870_MONOMER or MetaCyc_GJFE_3823_MONOMER

118. MNXR49040_i, EC 2.8.1.6
   H(+) + biotin + 2 5'-deoxyadenosine + 2 L-methionine zwitterion + an unsulfurated sulfur acceptor <=> dethiobiotin(1-) + 2 S-adenosyl-L-methionine + S-sulfanyl-[acceptor]  (intracellular)
   Genes: MetaCyc_GJFE_410_MONOMER or MetaCyc_GJFE_2364_MONOMER

119. MNXR49618_i
   an L-cysteine desulfurase + S-sulfanyl-[acceptor] <=> an [L-cysteine desulfurase]-S-sulfanyl-L-cysteine + a sulfur acceptor  (intracellular)
   Genes: MetaCyc_GJFE_892_MONOMER or MetaCyc_GJFE_1440_MONOMER

120. MNXR22265_i
   AMP + an L-cysteine desulfurase + a thiocarboxy-adenylated-[ThiS-Protein] <=> an [L-cysteine desulfurase]-S-sulfanyl-L-cysteine + a carboxy-adenylated-[ThiS sulfur-carrier protein]  (intracellular)

121. MNXR24160_i, EC 2.8.1.7
   L-cysteine zwitterion + an L-cysteine desulfurase <=> L-alanine zwitterion + an [L-cysteine desulfurase]-S-sulfanyl-L-cysteine  (intracellular)
   Genes: MetaCyc_GJFE_892_MONOMER or MetaCyc_GJFE_1440_MONOMER

122. MNXR49832_i, EC 2.8.1.7
   L-cysteine zwitterion + a [ThiI sulfur-carrier protein]-L-cysteine <=> a [ThiI sulfur-carrier protein]-S-sulfanylcysteine + L-alanine zwitterion  (intracellular)
   Genes: MetaCyc_GJFE_892_MONOMER or MetaCyc_GJFE_1440_MONOMER

123. MNXR24016_i
   a ThiI sulfur-carrier protein + AMP + a thiocarboxy-adenylated-[ThiS-Protein] <=> a [ThiI sulfur-carrier protein]-S-sulfanylcysteine + a carboxy-adenylated-[ThiS sulfur-carrier protein]  (intracellular)

124. MNXR62633_i, EC 2.8.1.7
   H(+) + L-cysteine zwitterion + a sulfur acceptor <=> L-alanine zwitterion + S-sulfanyl-[acceptor]  (intracellular)
   Genes: MetaCyc_GJFE_892_MONOMER or MetaCyc_GJFE_1440_MONOMER